Pathway: Mismatch repair - Paenibacillus sp. FSL H7-0737
KEGG pathway paej03430
Organism: Paenibacillus sp. FSL H7-0737 (Prokaryotes > Bacteria > Bacilli > Paenibacillus)
Genes are placed on KEGG's reference pathway by orthology. The organism may not use every step.
Class: Genetic Information Processing > Replication and repair

Genes
- H70737_17000: DNA mismatch repair protein MutS [K03555]
- H70737_08105: recombination and DNA strand exchange inhibitor protein [K07456]
- H70737_30245: DNA mismatch repair protein MutS [K07456]
- H70737_16995: DNA mismatch repair protein MutL [K03572]
- H70737_12170: helicase [K03657; EC 5.6.2.4]
- H70737_23855: helicase UvrD [K03657; EC 5.6.2.4]
- H70737_27785: ATP-dependent DNA helicase PcrA [K03657; EC 5.6.2.4]
- H70737_01625: ATP-dependent DNA helicase UvrD [K03657; EC 5.6.2.4]
- H70737_29940: helicase [K03657; EC 5.6.2.4]
- H70737_21900: exodeoxyribonuclease VII large subunit [K03601; EC 3.1.11.6]
- H70737_21895: exodeoxyribonuclease VII small subunit [K03602; EC 3.1.11.6]
- H70737_23915: single-stranded DNA exonuclease [K07462; EC 3.1.-.-]
- H70737_30255: single-stranded DNA-binding protein [K03111]
- H70737_09140: DNA polymerase III subunit alpha [K02337; EC 2.7.7.7]
- polC (H70737_18620): DNA polymerase III PolC [K03763; EC 2.7.7.7]
- H70737_00015: DNA polymerase III subunit beta [K02338; EC 2.7.7.7]
- H70737_11380: hypothetical protein [K02338; EC 2.7.7.7]
- H70737_00705: DNA polymerase III subunit gamma/tau [K02343; EC 2.7.7.7]
- H70737_23685: DNA polymerase III subunit delta [K02340; EC 2.7.7.7]
- H70737_00155: ATPase [K02341; EC 2.7.7.7]
- H70737_06930: DNA polymerase III subunit epsilon [K02342; EC 2.7.7.7]
- H70737_10275: DNA polymerase III subunit epsilon [K02342; EC 2.7.7.7]
- H70737_27780: NAD-dependent DNA ligase LigA [K01972; EC 6.5.1.2]
